EMBL GEMs Mycobacterium abscessus: Energy Metabolism
Organism: Mycobacterium abscessus
3 reactions and 3 genes.
The model file names no subsystems; reactions are grouped by the subsystem or pathway that their identifiers have in BiGG, VMH, KEGG or MetaCyc, so a group may be only a fragment of its pathway.

- FADH2 + Ubiquinone -> FAD + Ubiquinol in the cytosol. Succinate dehydrogenase cytochrome b, encoded by YP_001701238.1.
- NADH + 2 Rubredoxin oxidized -> H+ + NAD+ + 2 Rubredoxin reduced in the cytosol. Rubredoxin oxidoreductase, encoded by YP_001704326.1 and YP_001705587.1.
- 4 H+ + O2 + 4 Rubredoxin reduced -> 2 H2O + 4 Rubredoxin oxidized in the cytosol. Rubredoxin oxygen reductase, no gene assigned.

Genes: YP_001704326.1, YP_001705587.1, YP_001701238.1